# Metabolic pathways - Thiocapsa sp. M50B4 (part 6 of 7)
KEGG pathway thim01100
Organism: Thiocapsa sp. M50B4 (Prokaryotes > Bacteria > other Gammaproteobacteria > Thiocapsa)
Projected from a reference pathway through KEGG orthologs, so not all of it need apply to this organism.

[Further reactions]
* Pyruvate <=> Mercaptopyruvate. Mercaptopyruvate + Thioredoxin <=> Hydrogen sulfide + Pyruvate + Thioredoxin disulfide (R03105, EC 2.8.1.2). Catalysed by thiosulfate/3-mercaptopyruvate sulfurtransferase: KFB96_12175, KFB96_25750.
* 3-Sulfinylpyruvate <=> 3-Sulfino-L-alanine. 3-Sulfino-L-alanine + 2-Oxoglutarate <=> 3-Sulfinylpyruvate + L-Glutamate (R02619, EC 2.6.1.1). Catalysed by aspartate aminotransferase: KFB96_14850.
* L-Cysteine + [Enzyme]-cysteine <=> [Enzyme]-S-sulfanylcysteine. [Enzyme]-cysteine + L-Cysteine <=> [Enzyme]-S-sulfanylcysteine + L-Alanine (R07460, EC 2.8.1.7). Catalysed by cysteine desulfurase: KFB96_04500, nifS (KFB96_08110).
* 3-Sulfino-L-alanine <=> Hypotaurine. 3-Sulfino-L-alanine <=> Hypotaurine + CO2 (R02466, EC 4.1.1.15). Catalysed by glutamate decarboxylase: KFB96_23715.
* Taurine <=> L-Cysteate. L-Cysteate <=> Taurine + CO2 (R01682, EC 4.1.1.15). Catalysed by glutamate decarboxylase: KFB96_23715.
* Mercaptopyruvate <=> L-Cysteine. L-Cysteine + 2-Oxoglutarate <=> Mercaptopyruvate + Glutamate (R00896, EC 2.6.1.1). Catalysed by aspartate aminotransferase: KFB96_14850.
* Methylglyoxal <=> Hydroxyacetone. Methylglyoxal + NADPH + H+ <=> Hydroxyacetone + NADP+ (R02528, EC 1.1.1.-). Catalysed by NADP-dependent alcohol dehydrogenase: KFB96_00460.
* Oxaloacetate <=> Phosphoenolpyruvate. Diphosphate + Oxaloacetate <=> Orthophosphate + Phosphoenolpyruvate + CO2 (R00346, EC 4.1.1.38). Catalysed by phosphoenolpyruvate carboxykinase (diphosphate): KFB96_11170.
* Phosphoenolpyruvate <=> Pyruvate. Nucleoside triphosphate + Pyruvate <=> NDP + Phosphoenolpyruvate (R02320, EC 2.7.1.40). Catalysed by pyruvate kinase: pyk.
* Oxaloacetate <=> L-Aspartate. L-Aspartate + H2O + Oxygen <=> Oxaloacetate + Ammonia + Hydrogen peroxide (R00357, EC 1.4.3.16). Catalysed by L-aspartate oxidase: nadB.
* Oxaloacetate <=> Pyruvate. Oxaloacetate + 2 Sodium cation <=> Pyruvate + CO2 + 2 Sodium cation (R12212, EC 7.2.4.2). Catalysed by oxaloacetate decarboxylase (Na+ extruding) subunit alpha: oadA (KFB96_02280); oxaloacetate decarboxylase (Na+ extruding) subunit gamma: KFB96_02275; carboxybiotin decarboxylase: KFB96_02285.
* Glycine <=> N,N-Dimethylglycine. 2 S-Adenosyl-L-methionine + Glycine <=> 2 S-Adenosyl-L-homocysteine + N,N-Dimethylglycine (R10060, EC 2.1.1.156). Catalysed by glycine/sarcosine N-methyltransferase: KFB96_17230.
* 2-Oxoglutarate <=> Succinyl-CoA. 2-Oxoglutarate + CoA + NAD+ <=> Succinyl-CoA + CO2 + NADH + H+ (R08549, EC 1.2.1.105). Catalysed by 2-oxoglutarate dehydrogenase E1 component: KFB96_23780; dihydrolipoyl dehydrogenase: lpdA; 2-oxoglutarate dehydrogenase E2 component (dihydrolipoamide succinyltransferase): odhB.
* D-Glutamate <=> D-Glutamine. D-Glutamine + H2O <=> D-Glutamate + Ammonia (R01579, EC 3.5.1.2). Catalysed by glutaminase: glsA.
* 5'-Methylthioadenosine <=> 5'-S-Methyl-5'-thioinosine. 5'-Methylthioadenosine + H2O <=> 5'-S-Methyl-5'-thioinosine + Ammonia (R09660, EC 3.5.4.31). Catalysed by 5-methylthioadenosine/S-adenosylhomocysteine deaminase: KFB96_00010.
* 5'-S-Methyl-5'-thioinosine <=> S-Methyl-5-thio-D-ribose 1-phosphate. 5'-S-Methyl-5'-thioinosine + Orthophosphate <=> Hypoxanthine + S-Methyl-5-thio-D-ribose 1-phosphate (R09668, EC 2.4.2.44). Catalysed by 5'-methylthioinosine phosphorylase: KFB96_05535.
* (S)-3-Hydroxyisobutyrate <=> (S)-Methylmalonate semialdehyde. (S)-3-Hydroxyisobutyrate + NAD+ <=> (S)-Methylmalonate semialdehyde + NADH + H+ (R05066, EC 1.1.1.31). Catalysed by 3-hydroxyisobutyrate dehydrogenase: KFB96_16390.
* L-Phenylalanine <=> 2-Phenylacetamide. L-Phenylalanine + Oxygen <=> 2-Phenylacetamide + CO2 (R00698, EC 1.11.1.21). Catalysed by catalase-peroxidase: katG (KFB96_03495).
* Mandelonitrile <=> Prunasin. Prunasin + H2O <=> Mandelonitrile + D-Glucose (R02558, EC 3.2.1.21). Catalysed by beta-glucosidase: KFB96_20680, KFB96_20905.
* Prunasin <=> Amygdalin. Prunasin + D-Glucose <=> Amygdalin + H2O (R02985, EC 3.2.1.21). Catalysed by beta-glucosidase: KFB96_20680, KFB96_20905.
* Quercetin <=> Isoquercitrin. Isoquercitrin + H2O <=> Quercetin + beta-D-Glucose (R13065, EC 3.2.1.21). Catalysed by beta-glucosidase: KFB96_20680, KFB96_20905.
* 4-Coumaryl alcohol <=> p-Hydroxyphenyl lignin (R04007, EC 1.11.1.21). Catalysed by catalase-peroxidase: katG.
* Coniferyl alcohol <=> Guaiacyl lignin (R02596, EC 1.11.1.21). Catalysed by catalase-peroxidase: katG.
* Sinapyl alcohol <=> Syringyl lignin (R03919, EC 1.11.1.21). Catalysed by catalase-peroxidase: katG.
* Itaconate <=> Itaconyl-CoA. ATP + Itaconate + CoA <=> ADP + Orthophosphate + Itaconyl-CoA (R02404, EC 6.2.1.5). Catalysed by succinyl-CoA synthetase alpha subunit: sucD; succinyl-CoA synthetase beta subunit: sucC.
* D-Fructose 6-phosphate <=> D-Fructose 1,6-bisphosphate. Diphosphate + D-Fructose 6-phosphate <=> Orthophosphate + D-Fructose 1,6-bisphosphate (R00764, EC 2.7.1.90). Catalysed by ATP-dependent phosphofructokinase / diphosphate-dependent phosphofructokinase: KFB96_15570.
* D-Ribulose 5-phosphate <=> D-Ribulose. ATP + D-Ribulose <=> ADP + D-Ribulose 5-phosphate (R01526, EC 2.7.1.47). Catalysed by D-ribulokinase: KFB96_09605.
* GTP <=> GMP. GTP + H2O <=> GMP + Diphosphate (R00426, EC 3.6.1.9). Catalysed by nucleoside triphosphate diphosphatase: mazG.
* GTP <=> Guanosine 3'-diphosphate 5'-triphosphate. ATP + GTP <=> AMP + Guanosine 3'-diphosphate 5'-triphosphate (R00429, EC 2.7.6.5). Catalysed by GTP pyrophosphokinase: KFB96_17075; GTP diphosphokinase / guanosine-3',5'-bis(diphosphate) 3'-diphosphatase: KFB96_17690.
* Guanosine 3'-diphosphate 5'-triphosphate <=> Guanosine 3',5'-bis(diphosphate). Guanosine 3'-diphosphate 5'-triphosphate + H2O <=> Guanosine 3',5'-bis(diphosphate) + Orthophosphate (R03409, EC 3.6.1.11, 3.6.1.40). Catalysed by exopolyphosphatase / guanosine-5'-triphosphate,3'-diphosphate pyrophosphatase: KFB96_14065.
* Guanosine 3',5'-bis(diphosphate) <=> GDP. Guanosine 3',5'-bis(diphosphate) + H2O <=> GDP + Diphosphate (R00336, EC 3.1.7.2). Catalysed by GTP diphosphokinase / guanosine-3',5'-bis(diphosphate) 3'-diphosphatase: KFB96_17690.
* GDP <=> GTP. GTP + Pyruvate <=> GDP + Phosphoenolpyruvate (R00430, EC 2.7.1.40). Catalysed by pyruvate kinase: pyk.
* GTP <=> 3',5'-Cyclic GMP. GTP <=> 3',5'-Cyclic GMP + Diphosphate (R00434, EC 4.6.1.1). Catalysed by adenylate cyclase: KFB96_02535.
* Guanine <=> GMP. GMP + Diphosphate <=> Guanine + 5-Phospho-alpha-D-ribose 1-diphosphate (R01229, EC 2.4.2.8). Catalysed by hypoxanthine phosphoribosyltransferase: KFB96_05545.
* Xanthine <=> Xanthosine 5'-phosphate. Xanthosine 5'-phosphate + Diphosphate <=> Xanthine + 5-Phospho-alpha-D-ribose 1-diphosphate (R02142, EC 2.4.2.8). Catalysed by hypoxanthine phosphoribosyltransferase: KFB96_05545.
* Xanthosine 5'-phosphate <=> Xanthosine. Xanthosine 5'-phosphate + H2O <=> Xanthosine + Orthophosphate (R02719, EC 3.1.3.5). Catalysed by 5'-nucleotidase: KFB96_08595; 5'/3'-nucleotidase: surE; 5'-nucleotidase / UDP-sugar diphosphatase: KFB96_21130.
* dGTP <=> dGMP. dGTP + H2O <=> dGMP + Diphosphate (R01855, EC 3.6.1.-). Catalysed by XTP/dITP diphosphohydrolase: rdgB (KFB96_17885).
* Deoxyguanosine <=> dGMP. dGMP + H2O <=> Deoxyguanosine + Orthophosphate (R01968, EC 3.1.3.5). Catalysed by 5'-nucleotidase: KFB96_08595; 5'/3'-nucleotidase: surE; 5'-nucleotidase / UDP-sugar diphosphatase: KFB96_21130.
* GTP <=> dGTP. GTP + Formate <=> dGTP + CO2 + H2O (R11633, EC 1.1.98.6). Catalysed by ribonucleoside-triphosphate reductase (formate): KFB96_14250.
* Dihydrofolate <=> Folate. Dihydrofolate + NAD+ <=> Folate + NADH + H+ (R02235, EC 1.5.1.3). Catalysed by dihydrofolate reductase: KFB96_19825.
* Folate <=> Tetrahydrofolate. Tetrahydrofolate + 2 NAD+ <=> Folate + 2 NADH + 2 H+ (R00937, EC 1.5.1.3). Catalysed by dihydrofolate reductase: KFB96_19825.
* Folinic acid <=> 5,10-Methenyltetrahydrofolate. ATP + Folinic acid + H+ <=> ADP + Orthophosphate + 5,10-Methenyltetrahydrofolate (R02301, EC 6.3.3.2). Catalysed by 5-formyltetrahydrofolate cyclo-ligase: KFB96_15610.
* Tetrahydrofolate <=> 10-Formyltetrahydrofolate. L-Methionyl-tRNA + 10-Formyltetrahydrofolate <=> Tetrahydrofolate + N-Formylmethionyl-tRNA (R03940, EC 2.1.2.9). Catalysed by methionyl-tRNA formyltransferase: KFB96_06825.
* Tetrahydrofolate <=> 5,10-Methenyltetrahydrofolate. 5'-Phosphoribosylglycinamide + 5,10-Methenyltetrahydrofolate + H2O <=> 5'-Phosphoribosyl-N-formylglycinamide + Tetrahydrofolate (R04326, EC 2.1.2.2). Catalysed by phosphoribosylglycinamide formyltransferase 1: purN.
* Folate <=> Tetrahydrofolate. Tetrahydrofolate + 2 NADP+ <=> Folate + 2 NADPH + 2 H+ (R00940, EC 1.5.1.3). Catalysed by dihydrofolate reductase: KFB96_19825.
* Dihydrofolate <=> Folate. Dihydrofolate + NADP+ <=> Folate + NADPH + H+ (R02236, EC 1.5.1.3). Catalysed by dihydrofolate reductase: KFB96_19825.
* L-Methionine <=> Methanethiol. O-Acetyl-L-homoserine + Methanethiol <=> L-Methionine + Acetate (R00651, EC 2.5.1.49). Catalysed by O-acetylhomoserine (thiol)-lyase: KFB96_03695.
* Thiosulfate <=> Sulfite. Thiosulfate + Cyanide ion <=> Sulfite + Thiocyanate (R01931, EC 2.8.1.1). Catalysed by thiosulfate/3-mercaptopyruvate sulfurtransferase: KFB96_12175, KFB96_25750.
* P1,P4-Bis(5'-adenosyl)tetraphosphate <=> ADP. P1,P4-Bis(5'-adenosyl)tetraphosphate + H2O <=> 2 ADP (R00125, EC 3.6.1.41). Catalysed by bis(5'-nucleosyl)-tetraphosphatase (symmetrical): KFB96_19830.
* Adenosine <=> Adenine. Adenosine + Orthophosphate <=> Adenine + alpha-D-Ribose 1-phosphate (R01561, EC 2.4.2.1). Catalysed by purine-nucleoside/S-methyl-5'-thioadenosine phosphorylase / adenosine deaminase: pgeF.
* P1,P4-Bis(5'-adenosyl)tetraphosphate <=> ATP. P1,P4-Bis(5'-adenosyl)tetraphosphate + H2O <=> ATP + AMP (R00184, EC 3.6.1.17). Catalysed by bis(5'-nucleosidyl)-tetraphosphatase: KFB96_00810.
* ATP <=> AMP. ATP + H2O <=> AMP + Diphosphate (R00087, EC 3.6.1.9). Catalysed by nucleoside triphosphate diphosphatase: mazG.
* ATP <=> 3',5'-Cyclic AMP. ATP <=> 3',5'-Cyclic AMP + Diphosphate (R00089, EC 4.6.1.1). Catalysed by adenylate cyclase: KFB96_02535.
* 3',5'-Cyclic AMP <=> AMP. 3',5'-Cyclic AMP + H2O <=> AMP (R00191, EC 3.1.4.53). Catalysed by 3',5'-cyclic-AMP phosphodiesterase: cpdA (KFB96_00905).
* dATP <=> dADP. dATP + Pyruvate <=> dADP + Phosphoenolpyruvate (R01138, EC 2.7.1.40). Catalysed by pyruvate kinase: pyk.
* dADP <=> dAMP. ATP + dAMP <=> ADP + dADP (R01547, EC 2.7.4.3). Catalysed by adenylate kinase: adk.
* dAMP <=> Deoxyadenosine. dAMP + H2O <=> Deoxyadenosine + Orthophosphate (R02088, EC 3.1.3.5). Catalysed by 5'-nucleotidase: KFB96_08595; 5'/3'-nucleotidase: surE; 5'-nucleotidase / UDP-sugar diphosphatase: KFB96_21130.
* ATP <=> dATP. ATP + Formate <=> dATP + CO2 + H2O (R11634, EC 1.1.98.6). Catalysed by ribonucleoside-triphosphate reductase (formate): KFB96_14250.
* Sulfite <=> Sulfate. Sulfite + Quinone + H2O <=> Sulfate + Hydroquinone (R11487, EC 1.8.5.6). Catalysed by sulfite dehydrogenase (quinone) subunit SoeB: KFB96_10115; sulfite dehydrogenase (quinone) subunit SoeC: KFB96_10110.
* Cob(I)yrinate a,c diamide <=> Adenosyl cobyrinate a,c diamide. Cob(I)yrinate a,c diamide + ATP <=> Adenosyl cobyrinate a,c diamide + Triphosphate (R05220, EC 2.5.1.17). Catalysed by cob(I)alamin adenosyltransferase: cobO.
* Phytyl diphosphate <=> Geranylgeranyl diphosphate. Geranylgeranyl diphosphate + 3 H+ + 3 NADPH <=> Phytyl diphosphate + 3 NADP+ (R02063, EC 1.3.1.83). Catalysed by geranylgeranyl diphosphate/geranylgeranyl-bacteriochlorophyllide a reductase: KFB96_13295.
* IMP <=> Hypoxanthine. IMP + Diphosphate <=> Hypoxanthine + 5-Phospho-alpha-D-ribose 1-diphosphate (R01132, EC 2.4.2.8). Catalysed by hypoxanthine phosphoribosyltransferase: KFB96_05545.
* all-trans-Neurosporene <=> Chloroxanthin. all-trans-Neurosporene + H2O <=> Chloroxanthin (R07532, EC 4.2.1.131). Catalysed by carotenoid 1,2-hydratase: KFB96_13185.
* Chloroxanthin <=> 3,4-Dihydrospheroidene. Chloroxanthin + S-Adenosyl-L-methionine <=> 3,4-Dihydrospheroidene + S-Adenosyl-L-homocysteine (R07533, EC 2.1.1.210). Catalysed by demethylspheroidene O-methyltransferase: KFB96_13110, KFB96_13150.
* Chloroxanthin <=> Demethylspheroidene (R07534, EC 1.3.99.27). Catalysed by 1-hydroxycarotenoid 3,4-desaturase: crtI.
* Demethylspheroidene <=> Spheroidene. Demethylspheroidene + S-Adenosyl-L-methionine <=> Spheroidene + S-Adenosyl-L-homocysteine (R07535, EC 2.1.1.210). Catalysed by demethylspheroidene O-methyltransferase: KFB96_13110, KFB96_13150.
* Spheroidene <=> Hydroxyspheroidene. Spheroidene + H2O <=> Hydroxyspheroidene (R07536, EC 4.2.1.131). Catalysed by carotenoid 1,2-hydratase: KFB96_13185.
* Spheroidenone <=> Hydroxyspheroidenone. Spheroidenone + H2O <=> Hydroxyspheroidenone (R07539, EC 4.2.1.131). Catalysed by carotenoid 1,2-hydratase: KFB96_13185.
* Dimethylallyl diphosphate <=> tRNA containing 6-isopentenyladenosine. Dimethylallyl diphosphate + tRNA adenine <=> Diphosphate + tRNA containing 6-isopentenyladenosine (R01122, EC 2.5.1.75). Catalysed by tRNA dimethylallyltransferase: miaA (KFB96_02235).
* D-Fructose <=> D-Fructose 6-phosphate. ATP + D-Fructose <=> ADP + D-Fructose 6-phosphate (R00760, EC 2.7.1.4). Catalysed by fructokinase: KFB96_10550.
* D-Fructose <=> D-Fructose 1-phosphate. ATP + D-Fructose <=> ADP + D-Fructose 1-phosphate (R00866, EC 2.7.1.3). Catalysed by ketohexokinase: KFB96_15770.
* D-Fructose 1-phosphate <=> Glycerone phosphate. D-Fructose 1-phosphate <=> Glycerone phosphate + D-Glyceraldehyde (R02568, EC 4.1.2.13). Catalysed by fructose-bisphosphate aldolase, class II: fba.
* D-Mannose <=> D-Mannose 6-phosphate. Protein N(pi)-phospho-L-histidine + D-Mannose <=> Protein histidine + D-Mannose 6-phosphate (R02630, EC 2.7.1.191). Catalysed by mannose PTS system EIIA component: KFB96_15525.
* beta-D-Glucose <=> beta-D-Glucose 6-phosphate. ATP + beta-D-Glucose <=> ADP + beta-D-Glucose 6-phosphate (R01600, EC 2.7.1.2). Catalysed by glucokinase: glk.
* CTP <=> CMP. CTP + H2O <=> CMP + Diphosphate (R00515, EC 3.6.1.9, 3.6.1.-). Catalysed by nucleoside triphosphate diphosphatase: mazG; nucleoside triphosphate pyrophosphatase: maf (KFB96_12155).
* CMP <=> Cytidine. CMP + H2O <=> Cytidine + Orthophosphate (R00511, EC 3.1.3.5). Catalysed by 5'-nucleotidase: KFB96_08595; 5'/3'-nucleotidase: surE; 5'-nucleotidase / UDP-sugar diphosphatase: KFB96_21130.
* CMP <=> Cytidine. ATP + Cytidine <=> ADP + CMP (R00513, EC 2.7.1.48). Catalysed by uridine kinase: udk (KFB96_17515).
* CMP <=> Cytidine. UTP + Cytidine <=> UDP + CMP (R00516). Catalysed by uridine kinase: udk.
* CMP <=> Cytidine. GTP + Cytidine <=> GDP + CMP (R00517, EC 2.7.1.48). Catalysed by uridine kinase: udk.
* CMP <=> Cytidine. dATP + Cytidine <=> dADP + CMP (R01548). Catalysed by uridine kinase: udk.
* CMP <=> Cytidine. dGTP + Cytidine <=> dGDP + CMP (R02091). Catalysed by uridine kinase: udk.
* CMP <=> Cytidine. dCTP + Cytidine <=> dCDP + CMP (R02371). Catalysed by uridine kinase: udk.
* CMP <=> Cytidine. dUTP + Cytidine <=> dUDP + CMP (R02372). Catalysed by uridine kinase: udk.
* CDP <=> CMP. ATP + CMP <=> ADP + CDP (R00512, EC 2.7.4.25). Catalysed by CMP/dCMP kinase: KFB96_11795.
* dCTP <=> dUTP. dCTP + H2O <=> dUTP + Ammonia (R02325, EC 3.5.4.13). Catalysed by dCTP deaminase: KFB96_14165.
* dUDP <=> dUMP. ATP + dUMP <=> ADP + dUDP (R02098, EC 2.7.4.9). Catalysed by dTMP kinase: KFB96_02340.
* dUTP <=> UTP. UTP + Formate <=> dUTP + CO2 + H2O (R11635, EC 1.1.98.6). Catalysed by ribonucleoside-triphosphate reductase (formate): KFB96_14250.
* CTP <=> dCTP. CTP + Formate <=> dCTP + CO2 + H2O (R11636, EC 1.1.98.6). Catalysed by ribonucleoside-triphosphate reductase (formate): KFB96_14250.
* Glutaconyl-1-CoA <=> Crotonoyl-CoA. Glutaconyl-1-CoA <=> Crotonoyl-CoA + CO2 (R03028, EC 1.3.8.6, 7.2.4.5). Catalysed by carboxybiotin decarboxylase: KFB96_02285.
* L-Serine <=> 5,10-Methylenetetrahydromethanopterin. L-Serine + 5,6,7,8-Tetrahydromethanopterin <=> 5,10-Methylenetetrahydromethanopterin + Glycine + H2O (R09099, EC 2.1.2.1). Catalysed by glycine hydroxymethyltransferase: KFB96_01820.
* D-Glycerate <=> 2-Hydroxy-3-oxopropanoate. D-Glycerate + NAD+ <=> 2-Hydroxy-3-oxopropanoate + NADH + H+ (R01745, EC 1.1.1.60). Catalysed by 2-hydroxy-3-oxopropionate reductase: KFB96_13495.
* D-Glycerate <=> 2-Hydroxy-3-oxopropanoate. D-Glycerate + NADP+ <=> 2-Hydroxy-3-oxopropanoate + NADPH + H+ (R01747, EC 1.1.1.60). Catalysed by 2-hydroxy-3-oxopropionate reductase: KFB96_13495.
* N-Acetyl-D-glucosamine <=> N-Acetyl-alpha-D-glucosamine 1-phosphate. N-Acetyl-D-glucosamine + ATP <=> N-Acetyl-alpha-D-glucosamine 1-phosphate + ADP (R08968, EC 2.7.1.162, 2.7.1.-). Catalysed by N-acetylmuramate 1-kinase: KFB96_19875.
* Chitobiose <=> N-Acetyl-D-glucosamine. Chitobiose + H2O <=> 2 N-Acetyl-D-glucosamine (R00022, EC 3.2.1.52). Catalysed by beta-N-acetylhexosaminidase: nagZ (KFB96_05550).
* Uroporphyrinogen I <=> Coproporphyrinogen I. Uroporphyrinogen I <=> Coproporphyrinogen I + 4 CO2 (R04972, EC 4.1.1.37). Catalysed by uroporphyrinogen decarboxylase: hemE, KFB96_18020.
* Protoporphyrin <=> Magnesium protoporphyrin. ATP + Protoporphyrin + Magnesium cation + H2O <=> ADP + Orthophosphate + Magnesium protoporphyrin + 2 H+ (R03877, EC 6.6.1.1). Catalysed by magnesium chelatase subunit H: KFB96_13265; magnesium chelatase subunit I: bchI (KFB96_20310).
* Magnesium protoporphyrin <=> Magnesium protoporphyrin monomethyl ester. S-Adenosyl-L-methionine + Magnesium protoporphyrin <=> S-Adenosyl-L-homocysteine + Magnesium protoporphyrin monomethyl ester (R04237, EC 2.1.1.11). Catalysed by magnesium-protoporphyrin O-methyltransferase: bchM (KFB96_13255).
* Divinylprotochlorophyllide <=> Protochlorophyllide. Divinylprotochlorophyllide + 2 H+ <=> Protochlorophyllide (R06271). Catalysed by divinyl protochlorophyllide a 8-vinyl-reductase: bchJ (KFB96_13220).
* Chlorophyllide <=> Chlorophyll a. Chlorophyllide + Phytyl diphosphate <=> Chlorophyll a + Diphosphate (R06284, EC 2.5.1.62). Catalysed by chlorophyll/bacteriochlorophyll a synthase: chlG (KFB96_13290).
* Protochlorophyllide <=> Chlorophyllide. Chlorophyllide + Oxidized ferredoxin + 2 ADP + 2 Orthophosphate <=> Protochlorophyllide + Reduced ferredoxin + 2 ATP + 2 H2O (R06282, EC 1.3.7.7). Catalysed by light-independent protochlorophyllide reductase subunit L: bchL (KFB96_13260); light-independent protochlorophyllide reductase subunit N: KFB96_13275.
* Divinylprotochlorophyllide <=> Protochlorophyllide. Protochlorophyllide + 2 Oxidized ferredoxin <=> Divinylprotochlorophyllide + 2 Reduced ferredoxin + 2 H+ (R11519, EC 1.3.7.13). Catalysed by 3,8-divinyl protochlorophyllide a 8-vinyl-reductase (ferredoxin): KFB96_20300.
* Hydroxyproline <=> L-1-Pyrroline-3-hydroxy-5-carboxylate. Hydroxyproline + NAD+ <=> L-1-Pyrroline-3-hydroxy-5-carboxylate + NADH + H+ (R03291, EC 1.5.1.2). Catalysed by pyrroline-5-carboxylate reductase: KFB96_17895.
* Hydroxyproline <=> L-1-Pyrroline-3-hydroxy-5-carboxylate. Hydroxyproline + NADP+ <=> L-1-Pyrroline-3-hydroxy-5-carboxylate + NADPH + H+ (R03293, EC 1.5.1.2). Catalysed by pyrroline-5-carboxylate reductase: KFB96_17895.
* alpha-D-Ribose 1-phosphate <=> D-Ribose 5-phosphate (R01057, EC 5.4.2.2). Catalysed by phosphoglucomutase: KFB96_23475; phosphomannomutase / phosphoglucomutase: KFB96_17930.
* UMP <=> UTP. UTP + H2O <=> UMP + Diphosphate (R00662, EC 3.6.1.9, 3.6.1.-). Catalysed by nucleoside triphosphate diphosphatase: mazG; nucleoside triphosphate pyrophosphatase: maf.
* UMP <=> Uridine. UMP + H2O <=> Uridine + Orthophosphate (R00963, EC 3.1.3.5). Catalysed by 5'-nucleotidase: KFB96_08595; 5'/3'-nucleotidase: surE; 5'-nucleotidase / UDP-sugar diphosphatase: KFB96_21130.
* UMP <=> Uracil. UMP + Diphosphate <=> Uracil + 5-Phospho-alpha-D-ribose 1-diphosphate (R00966, EC 2.4.2.9). Catalysed by pyrimidine operon attenuation protein / uracil phosphoribosyltransferase: pyrR (KFB96_19335).
* UMP <=> Uridine. UTP + Uridine <=> UDP + UMP (R00967). Catalysed by uridine kinase: udk.
* UMP <=> Uridine. GTP + Uridine <=> GDP + UMP (R00968, EC 2.7.1.48). Catalysed by uridine kinase: udk.
* UMP <=> Uridine. ITP + Uridine <=> IDP + UMP (R00970). Catalysed by uridine kinase: udk.
* UMP <=> Uridine. dGTP + Uridine <=> dGDP + UMP (R01880). Catalysed by uridine kinase: udk.
* UMP <=> Uridine. dTTP + Uridine <=> dTDP + UMP (R02097). Catalysed by uridine kinase: udk.
* UMP <=> Uridine. dCTP + Uridine <=> dCDP + UMP (R02327). Catalysed by uridine kinase: udk.
* UMP <=> Uridine. dUTP + Uridine <=> dUDP + UMP (R02332). Catalysed by uridine kinase: udk.
* Riboflavin <=> FMN. FMN + H2O <=> Riboflavin + Orthophosphate (R00548, EC 3.1.3.102). Catalysed by FMN hydrolase / 5-amino-6-(5-phospho-D-ribitylamino)uracil phosphatase: KFB96_20760.
* Thiamin diphosphate <=> Thiamin monophosphate. Thiamin diphosphate + H2O <=> Thiamin monophosphate + Orthophosphate (R00615, EC 3.6.1.-). Catalysed by ribosome biogenesis GTPase / thiamine phosphate phosphatase: rsgA.
* Thiamin diphosphate <=> Thiamin triphosphate. Thiamin diphosphate + ADP <=> Thiamin triphosphate + AMP (R11319, EC 2.7.4.3). Catalysed by adenylate kinase: adk.
* Inositol 1-phosphate <=> myo-Inositol. Inositol 1-phosphate + H2O <=> myo-Inositol + Orthophosphate (R01185, EC 3.1.3.25). Catalysed by myo-inositol-1(or 4)-monophosphatase: KFB96_00685, KFB96_20880.
* Menaquinone <=> Menaquinol. Menaquinone + H+ + NADH <=> Menaquinol + NAD+ (R02964, EC 1.6.5.2). Catalysed by NAD(P)H dehydrogenase (quinone): wrbA (KFB96_00890).
* 2-Polyprenyl-6-methoxyphenol <=> 2-Polyprenyl-6-methoxy-1,4-benzoquinone. 2-Polyprenyl-6-methoxyphenol + Oxygen <=> 2-Polyprenyl-6-methoxy-1,4-benzoquinone + H2O (R08773, EC 1.14.13.-). Catalysed by 2-octaprenyl-6-methoxyphenol hydroxylase: ubiH.
* 2-Polyprenyl-6-methoxy-1,4-benzoquinone <=> 2-Polyprenyl-3-methyl-6-methoxy-1,4-benzoquinone. 2-Polyprenyl-6-methoxy-1,4-benzoquinone + S-Adenosyl-L-methionine <=> 2-Polyprenyl-3-methyl-6-methoxy-1,4-benzoquinone + S-Adenosyl-L-homocysteine (R08774). Catalysed by demethylmenaquinone methyltransferase / 2-methoxy-6-polyprenyl-1,4-benzoquinol methylase: KFB96_13545, ubiE.
* 2-Polyprenyl-3-methyl-6-methoxy-1,4-benzoquinone <=> 2-Polyprenyl-3-methyl-5-hydroxy-6-methoxy-1,4-benzoquinone. 2-Polyprenyl-3-methyl-6-methoxy-1,4-benzoquinone + Reduced acceptor + Oxygen <=> 2-Polyprenyl-3-methyl-5-hydroxy-6-methoxy-1,4-benzoquinone + Acceptor + H2O (R08775, EC 1.14.13.-). Catalysed by 3-demethoxyubiquinol 3-hydroxylase: coq7.
* Links Ubiquinol and Ubiquinone. 2 Ubiquinol + Oxygen + 4 H+ <=> 2 Ubiquinone + 2 H2O + 4 H+ (R11325, EC 7.1.1.7). Catalysed by cytochrome bd ubiquinol oxidase subunit I: KFB96_10160; cytochrome bd ubiquinol oxidase subunit II: cydB (KFB96_10165).
* meso-2,6-Diaminoheptanedioate <=> UDP-N-acetylmuramoyl-L-alanyl-gamma-D-glutamyl-meso-2,6-diaminopimelate. ATP + UDP-N-acetylmuramoyl-L-alanyl-D-glutamate + meso-2,6-Diaminoheptanedioate <=> ADP + Orthophosphate + UDP-N-acetylmuramoyl-L-alanyl-gamma-D-glutamyl-meso-2,6-diaminopimelate (R02788, EC 6.3.2.13). Catalysed by UDP-N-acetylmuramoyl-L-alanyl-D-glutamate--2,6-diaminopimelate ligase: KFB96_07490, murE (KFB96_13725).
* UDP-N-acetylmuramoyl-L-alanyl-gamma-D-glutamyl-meso-2,6-diaminopimelate <=> UDP-N-acetylmuramoyl-L-alanyl-D-glutamyl-6-carboxy-L-lysyl-D-alanyl-D-alanine. ATP + UDP-N-acetylmuramoyl-L-alanyl-gamma-D-glutamyl-meso-2,6-diaminopimelate + D-Alanyl-D-alanine <=> ADP + Orthophosphate + UDP-N-acetylmuramoyl-L-alanyl-D-glutamyl-6-carboxy-L-lysyl-D-alanyl-D-alanine (R04617, EC 6.3.2.10). Catalysed by UDP-N-acetylmuramoyl-tripeptide--D-alanyl-D-alanine ligase: KFB96_13720.
* UDP-N-acetylmuramoyl-L-alanyl-D-glutamyl-6-carboxy-L-lysyl-D-alanyl-D-alanine <=> Undecaprenyl-diphospho-N-acetylmuramoyl-L-alanyl-D-glutamyl-meso-2,6-diaminopimeloyl-D-alanyl-D-alanine. UDP-N-acetylmuramoyl-L-alanyl-D-glutamyl-6-carboxy-L-lysyl-D-alanyl-D-alanine + di-trans,poly-cis-Undecaprenyl phosphate <=> UMP + Undecaprenyl-diphospho-N-acetylmuramoyl-L-alanyl-D-glutamyl-meso-2,6-diaminopimeloyl-D-alanyl-D-alanine (R05630, EC 2.7.8.13). Catalysed by phospho-N-acetylmuramoyl-pentapeptide-transferase: mraY (KFB96_13715).
* Undecaprenyl-diphospho-N-acetylmuramoyl-L-alanyl-D-glutamyl-meso-2,6-diaminopimeloyl-D-alanyl-D-alanine <=> Undecaprenyl-diphospho-N-acetylmuramoyl-(N-acetylglucosamine)-L-alanyl-D-glutamyl-meso-2,6-diaminopimeloyl-D-alanyl-D-alanine. Undecaprenyl-diphospho-N-acetylmuramoyl-L-alanyl-D-glutamyl-meso-2,6-diaminopimeloyl-D-alanyl-D-alanine + UDP-N-acetyl-alpha-D-glucosamine <=> Undecaprenyl-diphospho-N-acetylmuramoyl-(N-acetylglucosamine)-L-alanyl-D-glutamyl-meso-2,6-diaminopimeloyl-D-alanyl-D-alanine + UDP (R05032, EC 2.4.1.227). Catalysed by UDP-N-acetylglucosamine--N-acetylmuramyl-(pentapeptide) pyrophosphoryl-undecaprenol N-acetylglucosamine transferase: murG (KFB96_13700).
* UDP-glucose <=> D-Glucose 1-phosphate. UDP-glucose + H2O <=> UMP + D-Glucose 1-phosphate (R00287, EC 3.6.1.9). Catalysed by nucleoside triphosphate diphosphatase: mazG.
* Sucrose <=> D-Fructose. Sucrose + Amylose <=> D-Fructose + Amylose (R01823, EC 2.4.1.4). Catalysed by amylosucrase: KFB96_10555.
* Cellobiose <=> D-Glucose. Cellobiose + H2O <=> 2 D-Glucose (R00306, EC 3.2.1.21). Catalysed by beta-glucosidase: KFB96_20680, KFB96_20905.
* Cellulose <=> Cellodextrin. Cellulose + H2O <=> Cellulose + Cellodextrin (R11307, EC 3.2.1.4). Catalysed by endoglucanase: KFB96_17435.
* Cellodextrin <=> Cellobiose. Cellodextrin + (n-2) H2O <=> (n-2) D-Glucose + Cellobiose (R02887, EC 3.2.1.21). Catalysed by beta-glucosidase: KFB96_20680, KFB96_20905.
* Cellodextrin <=> Cellobiose (R11308, EC 3.2.1.4). Catalysed by endoglucanase: KFB96_17435.
* beta-D-Glucoside <=> D-Glucose. beta-D-Glucoside + H2O <=> D-Glucose + ROH (R03527, EC 3.2.1.21). Catalysed by beta-glucosidase: KFB96_20680, KFB96_20905.
* O-Succinyl-L-homoserine <=> L-Homocysteine. O-Succinyl-L-homoserine + Hydrogen sulfide <=> L-Homocysteine + Succinate (R01288, EC 2.5.1.-). Catalysed by O-succinylhomoserine sulfhydrylase: KFB96_00395.
* Phenylacetyl-CoA <=> Phenylacetic acid. Phenylacetyl-CoA + H2O <=> Phenylacetic acid + CoA (R09840, EC 3.1.2.-). Catalysed by acyl-CoA thioesterase: KFB96_19185.
* 3-Hydroxyanthranilate <=> Cinnavalininate. 2 3-Hydroxyanthranilate + 4 Oxygen <=> Cinnavalininate + 2 Superoxide + 2 Hydrogen peroxide + 2 H+ (R02670, EC 1.11.1.21). Catalysed by catalase-peroxidase: katG.
* Nicotinate D-ribonucleotide <=> Deamino-NAD+. Deamino-NAD+ + H2O <=> AMP + Nicotinate D-ribonucleotide (R03004, EC 3.6.1.9). Catalysed by nucleoside triphosphate diphosphatase: mazG.
* Nicotinate D-ribonucleotide <=> Nicotinate D-ribonucleoside. Nicotinate D-ribonucleotide + H2O <=> Nicotinate D-ribonucleoside + Orthophosphate (R03346, EC 3.1.3.5). Catalysed by 5'-nucleotidase: KFB96_08595; 5'/3'-nucleotidase: surE; 5'-nucleotidase / UDP-sugar diphosphatase: KFB96_21130.
* NAD+ <=> NADP+. ATP + NAD+ <=> ADP + NADP+ (R00104, EC 2.7.1.23). Catalysed by NAD+ kinase: KFB96_01305.
* NAD+ <=> NADP+. NADPH + NAD+ <=> NADP+ + NADH (R00112, EC 1.6.1.1). Catalysed by NAD(P) transhydrogenase: sthA (KFB96_12630).
* NAD+ <=> NADP+. NADPH + NAD+ + H+ <=> NADP+ + NADH + H+ (R13176, EC 7.1.1.1). Catalysed by proton-translocating NAD(P)+ transhydrogenase subunit alpha: KFB96_15055, KFB96_15060; proton-translocating NAD(P)+ transhydrogenase subunit beta: KFB96_15050.
* dGDP <=> dGTP. dGTP + Pyruvate <=> dGDP + Phosphoenolpyruvate (R01858, EC 2.7.1.40). Catalysed by pyruvate kinase: pyk.
* dGDP <=> dGMP. ATP + dGMP <=> ADP + dGDP (R02090, EC 2.7.4.8). Catalysed by guanylate kinase: gmk.
* dCDP <=> dCMP. ATP + dCMP <=> ADP + dCDP (R01665, EC 2.7.4.25). Catalysed by CMP/dCMP kinase: KFB96_11795.
* GDP-mannose <=> GDP-D-mannuronate. GDP-mannose + H2O + 2 NAD+ <=> GDP-D-mannuronate + 2 NADH + 2 H+ (R00880, EC 1.1.1.132). Catalysed by GDP-mannose 6-dehydrogenase: KFB96_07615.
* L-Alanine <=> D-Alanine (R00401, EC 5.1.1.1). Catalysed by alanine racemase: alr (KFB96_10070).
* L-Citrulline <=> L-Arginine. L-Arginine + H2O <=> L-Citrulline + Ammonia (R00552, EC 3.5.3.6). Catalysed by arginine deiminase: arcA (KFB96_15960).
* Indole <=> L-Tryptophan. L-Serine + Indole <=> L-Tryptophan + H2O (R00674, EC 4.2.1.20). Catalysed by tryptophan synthase alpha chain: trpA; tryptophan synthase beta chain: trpB; tryptophan synthase beta chain: KFB96_21070.
* Pyridoxal phosphate <=> Pyridoxamine phosphate. Pyridoxamine phosphate + H2O + Oxygen <=> Pyridoxal phosphate + Ammonia + Hydrogen peroxide (R00277, EC 1.4.3.5). Catalysed by pyridoxamine 5'-phosphate oxidase: pdxH.
* dTTP <=> dTMP. dTTP + H2O <=> dTMP + Diphosphate (R11323, EC 3.6.1.9, 3.6.1.-). Catalysed by nucleoside triphosphate diphosphatase: mazG; nucleoside triphosphate pyrophosphatase: maf.
* Thymidine <=> dTMP. dTMP + H2O <=> Thymidine + Orthophosphate (R01569, EC 3.1.3.5). Catalysed by 5'-nucleotidase: KFB96_08595; 5'/3'-nucleotidase: surE; 5'-nucleotidase / UDP-sugar diphosphatase: KFB96_21130.
* 7,8-Diaminononanoate <=> 8-Amino-7-(carboxyamino)nonanoate. 7,8-Diaminononanoate + CO2 <=> 8-Amino-7-(carboxyamino)nonanoate (R12933, EC 6.3.3.3). Catalysed by dethiobiotin synthetase: bioD.
* Biotin <=> Biotinyl-5'-AMP. ATP + Biotin <=> Diphosphate + Biotinyl-5'-AMP (R01074, EC 6.3.4.15). Catalysed by BirA family transcriptional regulator, biotin operon repressor / biotin---[acetyl-CoA-carboxylase] ligase: KFB96_13405.
* Biotinyl-5'-AMP <=> Holo-[carboxylase]. Biotinyl-5'-AMP + Apo-[carboxylase] <=> AMP + Holo-[carboxylase] (R05145, EC 6.3.4.15). Catalysed by BirA family transcriptional regulator, biotin operon repressor / biotin---[acetyl-CoA-carboxylase] ligase: KFB96_13405.
* Urea <=> HCO3-. Urea + 2 H2O <=> HCO3- + 2 Ammonia (R13420, EC 3.5.1.5). Catalysed by urease subunit alpha: ureC (KFB96_15275); urease subunit beta: KFB96_15280; urease subunit gamma: ureA (KFB96_15285).
* HCO3- <=> CO2. HCO3- + H+ <=> CO2 + H2O (R10092, EC 4.2.1.1). Catalysed by carbonic anhydrase: KFB96_10720; carbonic anhydrase: KFB96_23900.
* alpha-Maltose 1-phosphate <=> Amylose. alpha-Maltose 1-phosphate + Amylose(n) <=> Orthophosphate + Amylose(n+2) (R09994, EC 2.4.99.16). Catalysed by starch synthase (maltosyl-transferring): KFB96_20670.
